Organism: Bos taurus
Category: Metabolite Pathway / Metabolic
Propagated by homology from SMP0016627

## Description
A triglyceride (TG, triacylglycerol, TAG, or triacylglyceride) is an ester derived from glycerol and three fatty acids. Triglycerides are the main constituents of body fat in humans and other animals, as well as vegetable fat. They are also present in the blood to enable the bidirectional transference of adipose fat and blood glucose from the liver, and are a major component of human skin oils. (Wikipedia) De novo biosynthesis of triglycerides is also known as the phosphatidic acid pathway, and it is mainly associated with the liver and adipose tissue. All membrane-localized enzymes are coloured dark green in the image. First, dihydroxyacetone phosphate (or glycerone phosphate) from glycolysis is used by the cytosolic enzyme glycerol-3-phosphate dehydrogenase [NAD(+)] to synthesize sn-glycerol 3-phosphate. Second, the mitochondrial outer membrane enzyme glycerol-3-phosphate acyltransferase esterifies an acyl-group to the sn-1 position of sn-glycerol 3-phosphate to form 1-acyl-sn-glycerol 3-phosphate (lysophosphatidic acid or LPA). The next three steps are localized to the endoplasmic reticulum membrane. The enzyme 1-acyl-sn-glycerol-3-phosphate acyltransferase converts LPA into phosphatidic acid (1,2-diacyl-sn-glycerol 3-phosphate) by esterifying an acyl-group to the sn-2 position of the glycerol backbone. Next, magnesium-dependent phosphatidate phosphatase catalyzes the conversion of phosphatidic acid into diacylglycerol. Last, the enzyme diacylglycerol O-acyltransferase synthesizes triacylglycerol from diacylglycerol and a fatty acyl-CoA.

## Proteins
Glycerol-3-phosphate dehydrogenase [NAD(+)], cytoplasmic (GPD1, Q5EA88)

## Metabolites
Coenzyme A; DG(14:0/18:3(6Z,9Z,12Z)/0:0); Dihydroxyacetone phosphate; Glycerol 3-phosphate; Hydrogen Ion; LysoPA(14:0/0:0); NAD; NADH; PA(14:0/18:3(6Z,9Z,12Z)); Pentadecanoyl-CoA; Phosphate; Tetradecanoyl-CoA ; TG(14:0/18:3(6Z,9Z,12Z)/15:0); Water; γ-Linolenoyl-CoA

## Reactions among these elements
1. Dihydroxyacetone phosphate + NADH => Glycerol 3-phosphate + NAD; catalyst: Glycerol-3-phosphate dehydrogenase [NAD(+)], cytoplasmic (GPD1)
2. Tetradecanoyl-CoA  + Glycerol 3-phosphate => Coenzyme A + LysoPA(14:0/0:0); catalyst: Glycerol-3-phosphate acyltransferase (GNPAT), glycerol-3-phosphate acyltransferase
3. LysoPA(14:0/0:0) + γ-Linolenoyl-CoA => Coenzyme A + PA(14:0/18:3(6Z,9Z,12Z)); catalyst: 1-Acyl-sn-glycerol-3-phosphate acyltransferase (AGPAT1)
4. PA(14:0/18:3(6Z,9Z,12Z)) + Water => DG(14:0/18:3(6Z,9Z,12Z)/0:0) + Phosphate; catalyst: Phosphatidate phosphatase
5. DG(14:0/18:3(6Z,9Z,12Z)/0:0) + Pentadecanoyl-CoA => TG(14:0/18:3(6Z,9Z,12Z)/15:0) + Coenzyme A; catalyst: Diacylglycerol O-acyltransferase

## References
PMID 16305752, PMID 16276094, PMID 11860120, PMID 19393038, PMID 11827942, PMID 12077321

Pathway: De Novo Triacylglycerol Biosynthesis TG(14:0/18:3(6Z,9Z,12Z)/15:0) (SMP0151231)